target_model_Cluster03_t1pks_t3pks_nrps (kaist-sbml/gem): beta-Alanine metabolism
Organism: an organism or community that the file does not name
4 reactions and 11 genes.

reaction | equation | compartment | EC | gene rule | PMID
R03158: rxn02261 | CoA + H+ + 3-hydroxypropanoate <-> H2O + 3-hydroxypropanoyl-CoA(4-) | cytoplasm | - | SVEN_RS00970 or SVEN_RS27660 | -
R03045: 3-Hydroxypropionyl-CoA hydro-lyase | H2O + acryloyl-CoA(4-) <-> 3-hydroxypropanoyl-CoA(4-) | cytoplasm | - | SVEN_RS28785 or SVEN_RS02310 or SVEN_RS27670 or SVEN_RS15340 or SVEN_RS08145 or SVEN_RS01330 or SVEN_RS00115 | -
R03139: primary-amine oxidase | propane-1,3-diamine + O2 + H2O <-> Ammonium + Hydrogen peroxide + 3-ammoniopropanal | cytoplasm | - | SVEN_RS29280 | -
R00904: 3-aminopropanal:NAD+ oxidoreductase | 3-ammoniopropanal + H2O + NAD+ <-> NADH + beta-Alanine + 2 H+ | cytoplasm | - | SVEN_RS17835 | -